Fructose and mannose metabolism in an organism or community that the file does not name
Subsystem of HalomonasProkkamodelV1 (EnuhBlaise/Halomonas-elongata-Genome-Scale-Model), a genome-scale metabolic model of an organism or community that the file does not name. It holds 3 reactions and 7 genes.
The model file names no subsystems; reactions are grouped by the subsystem or pathway that their identifiers have in BiGG, VMH, KEGG or MetaCyc, so a group may be only a fragment of its pathway.

1. D Fructose 1 phosphate D glyceraldehyde 3 phosphate lyase (FBA2), EC 4.1.2.13
   D-Fructose 1-phosphate ⇌ Dihydroxyacetone phosphate + D-Glyceraldehyde  (cytosol)
   Genes: JKPJFFLP_03594 or JKPJFFLP_05324

2. Mannose 1 phosphate guanylyltransferase (MAN1PT), EC 2.7.7.13
   GTP + H+ + D-Mannose 1-phosphate → GDP-D-mannose + Diphosphate  (cytosol)
   Genes: JKPJFFLP_00858

3. D sorbitol dehydrogenase  D fructose producing (SBTD_D2), EC 1.1.1.15
   Nicotinamide adenine dinucleotide + D-Sorbitol → D-Fructose + H+ + Nicotinamide adenine dinucleotide - reduced  (cytosol)
   Genes: JKPJFFLP_02613 or JKPJFFLP_02896 or JKPJFFLP_04482 or JKPJFFLP_04664